N-glycan degradation in Klebsiella pneumoniae subsp pneumoniae KPNIH18
Subsystem of AGORA2 Klebsiella pneumoniae subsp pneumoniae KPNIH18, a genome-scale metabolic model of Klebsiella pneumoniae subsp pneumoniae KPNIH18, version 2.01. It holds 10 reactions and 16 genes.
Reactions are grouped by the subsystem they have in other AGORA2 strains.

- alpha-L-Fucoside + H2O <=> L-fucose + alcohol in the cytoplasm. alpha-L-fucoside fucohydrolase, encoded by WP_002888696.1.
- CMP-N-acetyl-beta-neuraminate(2-) + alpha-N-acetylneuraminosyl-(2->3)-beta-D-galactosyl-(1->4)-beta-D-glucosylceramide(1-) <=> CMP + GD3 + H+ in the cytoplasm. CMP-N-acetylneuraminate:alpha-N-acetylneuraminyl-2,3-beta-D-galactoside alpha-2,8-N-acetylneuraminyltransferase, encoded by WP_004151341.1 or KPNIH18_RS22195.
- alpha-N-Acetylneuraminyl-2,3-beta-D-galactosyl-R + CMP-N-acetyl-beta-neuraminate(2-) <=> alpha-N-Acetylneuraminyl-2,8-alpha-N-acetylneuraminyl-2,3-beta-D- galactosyl-R + CMP + H+ in the cytoplasm. CMP-N-acetylneuraminate:alpha-N-acetylneuraminyl-2,3-beta-D-galactoside alpha-2,8-N-acetylneuraminyltransferase, encoded by WP_004151341.1 or KPNIH18_RS22195.
- N-acetylneuraminate + GT1b <=> GQ1 + H2O in the cytoplasm. Acylneuraminyl hydrolase, encoded by KPNIH18_RS17685 or KPNIH18_RS13530 or WP_004151964.1 or WP_002912825.1 or KPNIH18_RS23620.
- N-acetylneuraminate + D-galactosyl-N-acylsphingosine + H+ <=> N-Acetylneuraminyl-Galactosylceramide + H2O in the cytoplasm. Acylneuraminyl hydrolase, encoded by KPNIH18_RS13530 or WP_004151964.1 or WP_002912825.1 or KPNIH18_RS17685 or KPNIH18_RS23620.
- beta-D-Mannoside + H2O <=> D-Mannose + ROH in the cytoplasm. beta-D-mannoside mannohydrolase, encoded by KPNIH18_RS0129335.
- D-Glucoside + H2O <=> D-glucose + ROH in the cytoplasm. D-Glucoside glucohydrolase (EC 3.2.1.20, 3.2.1.22), encoded by KPNIH18_RS0129335.
- D-galactopyranose 1-phosphate + H2O <=> L-Galactose + phosphate in the cytoplasm. beta-L-galactose-1-phosphate phosphohydrolase, encoded by WP_002911505.1.
- ganglioside GM1 + H2O <=> N-Acetyl-D-galactosaminyl-1,4-beta-N-acetylneuraminyl-2,3-alpha-D- galactosyl-1,4-beta-D-glucosylceramide + D-Galactose in the cytoplasm. D-Galactosyl-N-acetyl-D-galactosaminyl-(N-acetylneuraminyl)-D- galactosyl-D-glucosylceramide galactohydrolase, encoded by KPNIH18_RS22475 or KPNIH18_RS04120 or WP_002892001.1 or KPNIH18_RS15590.
- D-Galactosyl-1,4-beta-D-glucosyl-R + UDP-D-galactose(2-) <=> D-Galactosyl-1,3-beta-D-galactosyl-1,4-beta-D-glucosyl-R + H+ + UDP in the cytoplasm. UDP-alpha-D-galactose:D-galactosyl-(1->4)-beta-D-glucosyl-R 3-beta-galactosyltransferase, encoded by WP_002889374.1 or KPNIH18_RS09465.